One subsystem of AGORA2 Pseudomonas aeruginosa MPAO1 P1, a genome-scale metabolic model of Pseudomonas aeruginosa MPAO1 P1, version 2.01: 19 reactions and 26 genes.
Reactions are grouped by the subsystem they have in other AGORA2 strains.

1. Deoxyribokinase, EC 2.7.1.15
   ATP + 2-deoxy-D-ribose => 2-deoxy-D-ribose 5-phosphate(2-) + ADP + H+  (cytoplasm)
   Genes: WP_003113483.1 or O1O_RS41535

2. Sedoheptulose 1,7-bisphosphate D-glyceraldehyde-3-phosphate-lyase, EC 4.1.2.13
   Sedoheptulose 1,7-bisphosphate <=> Dihydroxyacetone phosphate + D-Erythrose 4-phosphate  (cytoplasm)
   Genes: O1O_RS39130

3. Transaldolase, EC 2.2.1.2
   Glyceraldehyde 3-phosphate + Sedoheptulose 7-phosphate <=> D-Erythrose 4-phosphate + D-Fructose 6-phosphate  (cytoplasm)
   Genes: 1131757.3.5257_41.peg

4. Transketolase, EC 2.2.1.1
   D-Erythrose 4-phosphate + D-xylulose 5-phosphate(2-) <=> D-Fructose 6-phosphate + Glyceraldehyde 3-phosphate  (cytoplasm)
   Genes: 1131757.3.1913_42.peg

5. D-xylulose-5-phosphate:thiamin diphosphate glycolaldehydetransferase
   H+ + Thiamine diphosphate + D-xylulose 5-phosphate(2-) <=> alpha,beta-Dihydroxyethyl-ThDP + Glyceraldehyde 3-phosphate  (cytoplasm)
   Genes: WP_003102816.1

6. Transketolase, EC 2.2.1.1
   alpha-D-Ribose 5-phosphate + D-xylulose 5-phosphate(2-) <=> Glyceraldehyde 3-phosphate + Sedoheptulose 7-phosphate  (cytoplasm)
   Genes: 1131757.3.1913_42.peg

7. D-Glucono-1,5-lactone lactonohydrolase, EC 3.1.1.17
   Gluconolactone + H2O <=> D-gluconate + H+  (cytoplasm)
   Genes: WP_003114725.1

8. gluconate 2-dehydrogenase (acceptor), EC 1.1.99.3
   FAD + D-gluconate => 2-Dehydro-D-gluconate + FADH2  (cytoplasm)
   Genes: O1O_RS43795 or O1O_RS43790 or O1O_RS43800

9. gluconokinase, EC 2.7.1.12
   ATP + D-gluconate => 6-Phospho-D-gluconate + ADP + H+  (cytoplasm)
   Genes: O1O_RS58030 or WP_003107130.1 or O1O_RS58030 or WP_003107130.1

10. 6-phosphogluconate dehydratase, EC 4.2.1.12
   6-Phospho-D-gluconate => 2-Dehydro-3-deoxy-D-gluconate 6-phosphate + H2O  (cytoplasm)
   Genes: 1131757.3.5343_2.peg

11. 2-dehydro-3-deoxy-phosphogluconate aldolase, EC 4.1.2.14
   2-Dehydro-3-deoxy-D-gluconate 6-phosphate => Glyceraldehyde 3-phosphate + Pyruvate  (cytoplasm)

12. glucose 6-phosphate dehydrogenase
   D-Glucose 6-phosphate + NADP+ => 6-phospho-D-glucono-1,5-lactone + H+ + NADPH  (cytoplasm)
   Genes: O1O_RS48235 or O1O_RS41175 or WP_003113442.1 or WP_003096859.1

13. 6-Phosphogluconolactonase, EC 3.1.1.31
   6-phospho-D-glucono-1,5-lactone + H2O => 6-Phospho-D-gluconate + H+  (cytoplasm)
   Genes: 1131757.3.2318_31.peg

14. Glucose dehydrogenase (ubiquinone-8 as acceptor), periplasmatic
   D-glucose [periplasm] + H2O [periplasm] + Ubiquinone-8 [cytoplasm] => D-gluconate [periplasm] + H+ [periplasm] + Ubiquinol-8 [cytoplasm]

15. Ribokinase, EC 2.7.1.15
   ATP + D-ribose => ADP + H+ + alpha-D-Ribose 5-phosphate  (cytoplasm)
   Genes: O1O_RS41535 or WP_003113483.1

16. Phosphoribosylpyrophosphate Synthetase, EC 2.7.6.1
   ATP + alpha-D-Ribose 5-phosphate <=> AMP + H+ + 5-Phospho-alpha-D-ribose 1-diphosphate  (cytoplasm)
   Genes: O1O_RS54530 or WP_003099281.1

17. Ribulose 5-Phosphate 3-Epimerase, EC 5.1.3.1
   D-ribulose 5-phosphate(2-) <=> D-xylulose 5-phosphate(2-)  (cytoplasm)
   Genes: WP_003085122.1 or O1O_RS38860 or O1O_RS33120 or WP_003096184.1

18. D-Xylulose 5-phosphate D-glyceraldehyde-3-phosphate-lyase, EC 4.1.2.22
   phosphate + D-xylulose 5-phosphate(2-) => Acetyl phosphate + Glyceraldehyde 3-phosphate + H2O  (cytoplasm)
   Genes: O1O_RS45390

19. Xylulokinase, EC 2.7.1.17
   ATP + D-xylulose => ADP + H+ + D-xylulose 5-phosphate(2-)  (cytoplasm)
   Genes: O1O_RS57370

Subsystem: Pentose phosphate pathway